A KEGG organism pathway
Organism: Vibrio anguillarum 775 (Prokaryotes > Bacteria > other Gammaproteobacteria > Vibrio)
The steps and any description are KEGG's general ones. This genome's genes are matched to them by orthology.

[Reaction sequence 1]
1. D-Glucose 1-phosphate => dTDP-glucose. dTTP + D-Glucose 1-phosphate <=> Diphosphate + dTDP-glucose (R02328, EC 2.7.7.24). Catalysed by glucose-1-phosphate thymidylyltransferase: VAA_02477.
2. dTDP-glucose => dTDP-4-oxo-6-deoxy-D-glucose. dTDP-glucose <=> dTDP-4-oxo-6-deoxy-D-glucose + H2O (R06513, EC 4.2.1.46). Catalysed by dTDP-glucose 4,6-dehydratase: VAA_02476.
3. dTDP-4-oxo-6-deoxy-D-glucose <=> dTDP-4-dehydro-beta-L-rhamnose (R06514, EC 5.1.3.13). Catalysed by dTDP-4-dehydrorhamnose 3,5-epimerase: VAA_02479.
4. dTDP-4-dehydro-beta-L-rhamnose => dTDP-L-rhamnose. dTDP-L-rhamnose + NADP+ <=> dTDP-4-dehydro-beta-L-rhamnose + NADPH + H+ (R02777, EC 1.1.1.133). Catalysed by dTDP-4-dehydrorhamnose reductase: VAA_02478.

[Reaction sequence 2]
1. UDP-N-acetyl-alpha-D-glucosamine => UDP-2-acetamido-4-dehydro-2,6-dideoxyglucose. UDP-N-acetyl-alpha-D-glucosamine <=> UDP-2-acetamido-4-dehydro-2,6-dideoxyglucose + H2O (R10266, EC 4.2.1.135). Catalysed by UDP-N-acetylglucosamine 4,6-dehydratase: VAA_02504.
2. UDP-2-acetamido-4-dehydro-2,6-dideoxyglucose => UDP-2-acetamido-2,6-dideoxy-alpha-D-glucose. UDP-2-acetamido-4-dehydro-2,6-dideoxyglucose + NADPH + H+ <=> UDP-2-acetamido-2,6-dideoxy-alpha-D-glucose + NADP+ (R12556, EC 1.1.1.426). Catalysed by UDP-N-acetyl-alpha-D-quinovosamine dehydrogenase: VAA_02505. Alternatively: UDP-2-acetamido-4-dehydro-2,6-dideoxyglucose + NADH + H+ <=> UDP-2-acetamido-2,6-dideoxy-alpha-D-glucose + NAD+ (R12760, EC 1.1.1.426). Catalysed by UDP-N-acetyl-alpha-D-quinovosamine dehydrogenase: VAA_02505.

[Reaction sequence 3]
1. UDP-N-acetyl-alpha-D-glucosamine <=> UDP-N-acetyl-D-mannosamine (R00420, EC 5.1.3.14). Catalysed by UDP-N-acetylglucosamine 2-epimerase (non-hydrolysing): VAA_01129.
2. UDP-N-acetyl-D-mannosamine => UDP-N-acetyl-D-mannosaminouronate. UDP-N-acetyl-D-mannosamine + 2 NAD+ + H2O <=> UDP-N-acetyl-D-mannosaminouronate + 2 NADH + 2 H+ (R03317, EC 1.1.1.336). Catalysed by UDP-N-acetyl-D-mannosaminuronic acid dehydrogenase: VAA_01128.

[Reaction sequence 4 (genes listed for only part of it)]
1. D-Glucose 1-phosphate <=> CDP-glucose. CTP + D-Glucose 1-phosphate <=> Diphosphate + CDP-glucose (R00956, EC 2.7.7.33). Catalysed by glucose-1-phosphate cytidylyltransferase: VAA_02488.
2. CDP-glucose => CDP-4-dehydro-6-deoxy-D-glucose. CDP-glucose <=> CDP-4-dehydro-6-deoxy-D-glucose + H2O (R02426, EC 4.2.1.45). Catalysed by CDP-glucose 4,6-dehydratase: VAA_02489.
3. CDP-4-dehydro-6-deoxy-D-glucose => CDP-4-dehydro-3,6-dideoxy-D-glucose. CDP-4-dehydro-3,6-dideoxy-D-glucose + NAD+ + H2O <=> CDP-4-dehydro-6-deoxy-D-glucose + NADH + H+ (R03391, EC 1.17.1.1). Catalysed by CDP-4-dehydro-6-deoxyglucose reductase, E3: VAA_02487; CDP-4-dehydro-6-deoxyglucose reductase, E1: VAA_02490. Alternatively: CDP-4-dehydro-3,6-dideoxy-D-glucose + NADP+ + H2O <=> CDP-4-dehydro-6-deoxy-D-glucose + NADPH + H+ (R03392, EC 1.17.1.1). Catalysed by CDP-4-dehydro-6-deoxyglucose reductase, E3: VAA_02487; CDP-4-dehydro-6-deoxyglucose reductase, E1: VAA_02490.
4. CDP-4-dehydro-3,6-dideoxy-D-glucose => CDP-3,6-dideoxy-D-glucose. Reaction R04265. No gene is listed for this step.
5. CDP-3,6-dideoxy-D-glucose <=> CDP-3,6-dideoxy-D-mannose. Reaction R04266. No gene is listed for this step.

[Further reactions]
- UDP-glucose => UDP-glucuronate. UDP-glucose + H2O + 2 NAD+ <=> UDP-glucuronate + 2 NADH + 2 H+ (R00286, EC 1.1.1.22). Catalysed by UDPglucose 6-dehydrogenase: VAA_02522, VAA_01127.
- UDP-2-acetamido-3-amino-2,3-dideoxy-alpha-D-glucuronate => UDP-2,3-diacetamido-2,3-dideoxy-alpha-D-glucuronate. Acetyl-CoA + UDP-2-acetamido-3-amino-2,3-dideoxy-alpha-D-glucuronate <=> CoA + UDP-2,3-diacetamido-2,3-dideoxy-alpha-D-glucuronate (R10100, EC 2.3.1.201). Catalysed by UDP-2-acetamido-3-amino-2,3-dideoxy-glucuronate N-acetyltransferase: VAA_02499.
- dTDP-4-oxo-6-deoxy-D-glucose => dTDP-4-amino-4,6-dideoxy-D-galactose. dTDP-4-amino-4,6-dideoxy-D-galactose + 2-Oxoglutarate <=> dTDP-4-oxo-6-deoxy-D-glucose + L-Glutamate (R04438, EC 2.6.1.59). Catalysed by dTDP-4-amino-4,6-dideoxygalactose transaminase: VAA_02467.
- D-Glucose 1-phosphate <=> UDP-glucose. UTP + D-Glucose 1-phosphate <=> Diphosphate + UDP-glucose (R00289, EC 2.7.7.9). Catalysed by UTP--glucose-1-phosphate uridylyltransferase: VAA_01741.
- N-Acetyl-alpha-D-glucosamine 1-phosphate => UDP-N-acetyl-alpha-D-glucosamine. UTP + N-Acetyl-alpha-D-glucosamine 1-phosphate <=> Diphosphate + UDP-N-acetyl-alpha-D-glucosamine (R00416, EC 2.7.7.23). Catalysed by bifunctional UDP-N-acetylglucosamine pyrophosphorylase / glucosamine-1-phosphate N-acetyltransferase: VAA_00823.

[Other genes on the map]
- VAA_03652: UDP-glucose 4-epimerase [K01784; EC 5.1.3.2]
- VAA_01509: UDP-glucose 4-epimerase [K01784; EC 5.1.3.2]
- VAA_02521: UDP-glucuronate 4-epimerase [K08679; EC 5.1.3.6]
- VAA_02033: Mannose-6-phosphate isomerase [K01809; EC 5.3.1.8]
- VAA_01277: Phosphoglucomutase [K01840; EC 5.4.2.8]

Name of this pathway: O-Antigen nucleotide sugar biosynthesis - Vibrio anguillarum 775
KEGG pathway van00541
Class: Metabolism > Glycan biosynthesis and metabolism

[Modules complete in this genome]
- CMP-KDO biosynthesis, ribulose-5P => CMP-KDO (M00063)
- ADP-LDmanHep biosynthesis, sedoheptulose-7P => ADP-LDmanHep (M00064)
- dTDP-L-Rha biosynthesis, Glc-1P => dTDP-L-Rha (M00793)
- UDP-QuiNAc biosynthesis, UDP-GlcNAc => UDP-QuiNAc (M01009)
- UDP-ManNAcA biosynthesis, UDP-GlcNAc => UDP-ManNAcA (M01014)
